Zeatin biosynthesis in Campylobacter jejuni subsp jejuni 260 94
Subsystem of AGORA2 Campylobacter jejuni subsp jejuni 260 94, a genome-scale metabolic model of Campylobacter jejuni subsp jejuni 260 94, version 2.01. It holds 3 reactions and 3 genes.

reaction | equation | compartment | EC | gene rule | PMID
2IPDPIPT: 2-Isopentenyl-diphosphate:ATP delta2-isopentenyltransferase | ATP + Dimethylallyl diphosphate + H+ <-> Isopentenyladenosine-5-triphosphate + Diphosphate | cytosol | - | CJJ26094_RS03375 or WP_002855124.1 | -
ASAL: O-Acetyl-L-serine acetate-lyase (adding N6-substituted adenine) | O-Acetyl-L-serine + trans-Zeatin <-> Acetate + H+ + Lupinate | cytosol | - | WP_002855114.1 | -
IPDPIPT: 2-Isopentenyl-diphosphate:ADP delta2-isopentenyltransferase | ADP + Dimethylallyl diphosphate + H+ <-> Isopnetenyladenosine-5-diphosphate + Diphosphate | cytosol | - | WP_002855124.1 or CJJ26094_RS03375 | -

Genes: CJJ26094_RS03375, WP_002855124.1, WP_002855114.1